# Valine, leucine and isoleucine degradation - Campylobacter fetus subsp. venerealis 97/608
KEGG pathway cfx00280
Organism: Campylobacter fetus subsp. venerealis 97/608 (Prokaryotes > Bacteria > Campylobacterota > Campylobacter)
The steps and any description are KEGG's general ones. This genome's genes are matched to them by orthology.
Class: Metabolism > Amino acid metabolism

Reactions:
  L-Leucine <=> 4-Methyl-2-oxopentanoate. L-Leucine + 2-Oxoglutarate <=> 4-Methyl-2-oxopentanoate + L-Glutamate (R01090, EC 2.6.1.42). Catalysed by branched-chain amino acid aminotransferase: ilvE (CFV97608_0305).
  L-Valine <=> 3-Methyl-2-oxobutanoic acid. L-Valine + 2-Oxoglutarate <=> 3-Methyl-2-oxobutanoic acid + L-Glutamate (R01214, EC 2.6.1.42). Catalysed by branched-chain amino acid aminotransferase: ilvE.
  L-Isoleucine <=> (S)-3-Methyl-2-oxopentanoic acid. L-Isoleucine + 2-Oxoglutarate <=> (S)-3-Methyl-2-oxopentanoic acid + L-Glutamate (R02199, EC 2.6.1.42). Catalysed by branched-chain amino acid aminotransferase: ilvE.
